SRR9205625.asm1 (Gibbons-Lab/2021_microbiome_course_data): Transport, Inner Membrane
Organism: an organism or community that the file does not name
153 reactions and 46 genes.
The model file names no subsystems; reactions are grouped by the subsystem or pathway that their identifiers have in BiGG, VMH, KEGG or MetaCyc, so a group may be only a fragment of its pathway.

- 1,2-Diacyl-sn-glycerol (ditetradecanoyl, n-C14:0) [periplasm] → 1,2-Diacyl-sn-glycerol (ditetradecanoyl, n-C14:0) [cytosol]. 1,2 diacylglycerol transport via flipping (periplasm to cytoplasm, n-C14:0), no gene assigned.
- 1,2-Diacyl-sn-glycerol (dihexadecanoyl, n-C16:0) [periplasm] → 1,2-Diacyl-sn-glycerol (dihexadecanoyl, n-C16:0) [cytosol]. 1,2 diacylglycerol transport via flipping (periplasm to cytoplasm, n-C16:0), no gene assigned.
- 1,2-Diacyl-sn-glycerol (dioctadecanoyl, n-C18:0) [periplasm] → 1,2-Diacyl-sn-glycerol (dioctadecanoyl, n-C18:0) [cytosol]. 1,2 diacylglycerol transport via flipping (periplasm to cytoplasm, n-C18:0), no gene assigned.
- 1,2-Diacyl-sn-glycerol (dioctadec-11-enoyl, n-C18:1) [periplasm] → 1,2-Diacyl-sn-glycerol (dioctadec-11-enoyl, n-C18:1) [cytosol]. 1,2 diacylglycerol transport via flipping (periplasm to cytoplasm, n-C18:1), no gene assigned.
- 1,4-alpha-D-glucan [periplasm] + ATP [cytosol] + H2O [cytosol] → 1,4-alpha-D-glucan [cytosol] + ADP [cytosol] + H+ [cytosol] + Phosphate [cytosol]. 1,4-alpha-D-glucan transport via ABC system (periplasm), no gene assigned.
- 2-Acyl-sn-glycero-3-phosphoethanolamine (n-C12:0) [periplasm] → 2-Acyl-sn-glycero-3-phosphoethanolamine (n-C12:0) [cytosol]. 2-Acyl-sn-glycero-3-phosphoethanolamine (n-C12:0) transporter via facilitated diffusion (periplasm), no gene assigned.
- 2-Acyl-sn-glycero-3-phosphoethanolamine (n-C14:0) [periplasm] → 2-Acyl-sn-glycero-3-phosphoethanolamine (n-C14:0) [cytosol]. 2-Acyl-sn-glycero-3-phosphoethanolamine (n-C14:0) transporter via facilitated diffusion (periplasm), no gene assigned.
- 2-Acyl-sn-glycero-3-phosphoethanolamine (n-C14:1) [periplasm] → 2-Acyl-sn-glycero-3-phosphoethanolamine (n-C14:1) [cytosol]. 2-Acyl-sn-glycero-3-phosphoethanolamine (n-C14:1) transporter via facilitated diffusion (periplasm), no gene assigned.
- 2-Acyl-sn-glycero-3-phosphoethanolamine (n-C16:0) [periplasm] → 2-Acyl-sn-glycero-3-phosphoethanolamine (n-C16:0) [cytosol]. 2-Acyl-sn-glycero-3-phosphoethanolamine (n-C16:0) transporter via facilitated diffusion (periplasm), encoded by k141_48_81.
- 2-Acyl-sn-glycero-3-phosphoethanolamine (n-C16:1) [periplasm] → 2-Acyl-sn-glycero-3-phosphoethanolamine (n-C16:1) [cytosol]. 2-Acyl-sn-glycero-3-phosphoethanolamine (n-C16:1) transporter via facilitated diffusion (periplasm), encoded by k141_48_81.
- 2-Acyl-sn-glycero-3-phosphoethanolamine (n-C18:0) [periplasm] → 2-Acyl-sn-glycero-3-phosphoethanolamine (n-C18:0) [cytosol]. 2-Acyl-sn-glycero-3-phosphoethanolamine (n-C18:0) transporter via facilitated diffusion (periplasm), encoded by k141_48_81.
- 2-Acyl-sn-glycero-3-phosphoethanolamine (n-C18:1) [periplasm] → 2-Acyl-sn-glycero-3-phosphoethanolamine (n-C18:1) [cytosol]. 2-Acyl-sn-glycero-3-phosphoethanolamine (n-C18:1) transporter via facilitated diffusion (periplasm), encoded by k141_48_81.
- 2-Acyl-sn-glycero-3-phosphoglycerol (n-C12:0) [periplasm] → 2-Acyl-sn-glycero-3-phosphoglycerol (n-C12:0) [cytosol]. 2-Acyl-sn-glycero-3-phosphoglycerol (n-C12:0) transporter via facilitated diffusion (periplasm), no gene assigned.
- 2-Acyl-sn-glycero-3-phosphoglycerol (n-C14:1) [periplasm] → 2-Acyl-sn-glycero-3-phosphoglycerol (n-C14:1) [cytosol]. 2-Acyl-sn-glycero-3-phosphoglycerol (n-C14:1) transporter via facilitated diffusion (periplasm), no gene assigned.
- 2-Acyl-sn-glycero-3-phosphoglycerol (n-C16:0) [periplasm] → 2-Acyl-sn-glycero-3-phosphoglycerol (n-C16:0) [cytosol]. 2-Acyl-sn-glycero-3-phosphoglycerol (n-C16:0) transporter via facilitated diffusion (periplasm), encoded by k141_48_81.
- 2-Acyl-sn-glycero-3-phosphoglycerol (n-C16:1) [periplasm] → 2-Acyl-sn-glycero-3-phosphoglycerol (n-C16:1) [cytosol]. 2-Acyl-sn-glycero-3-phosphoglycerol (n-C16:1) transporter via facilitated diffusion (periplasm), encoded by k141_48_81.
- 2-Acyl-sn-glycero-3-phosphoglycerol (n-C18:0) [periplasm] → 2-Acyl-sn-glycero-3-phosphoglycerol (n-C18:0) [cytosol]. 2-Acyl-sn-glycero-3-phosphoglycerol (n-C18:0) transporter via facilitated diffusion (periplasm), encoded by k141_48_81.
- 2-Acyl-sn-glycero-3-phosphoglycerol (n-C18:1) [periplasm] → 2-Acyl-sn-glycero-3-phosphoglycerol (n-C18:1) [cytosol]. 2-Acyl-sn-glycero-3-phosphoglycerol (n-C18:1) transporter via facilitated diffusion (periplasm), encoded by k141_48_81.
- D-Glycerate 2-phosphate [periplasm] + Phosphate [cytosol] → D-Glycerate 2-phosphate [cytosol] + Phosphate [periplasm]. D Glycerate 2 phosphate phosphate antiporter periplasm, encoded by k141_31_11.
- 3-Phospho-D-glycerate [periplasm] + Phosphate [cytosol] → 3-Phospho-D-glycerate [cytosol] + Phosphate [periplasm]. 3 Phospho D glycerate phosphate antiporter periplasm, encoded by k141_31_11.
- Adenosine [periplasm] + H+ [periplasm] → Adenosine [cytosol] + H+ [cytosol]. Adenosine transport in via proton symport (periplasm), encoded by k141_72_31.
- D-Alanyl-D-alanine [periplasm] + ATP [cytosol] + H2O [cytosol] → ADP [cytosol] + D-Alanyl-D-alanine [cytosol] + H+ [cytosol] + Phosphate [cytosol]. D-alanyl-D-alanine (DalaDala) transport via ABC system (periplasm), encoded by k141_44_166.
- L-Alanine [periplasm] + ATP [cytosol] + H2O [cytosol] → ADP [cytosol] + L-Alanine [cytosol] + H+ [cytosol] + Phosphate [cytosol]. L-alanine transport via ABC system (periplasm), encoded by k141_15_19 or (k141_15_19 and k141_62_180).
- L-Alanine [periplasm] + Sodium [periplasm] → L-Alanine [cytosol] + Sodium [cytosol]. L-alanine transport in via sodium symport (periplasm), encoded by k141_54_153.
- Ampicillin [periplasm] → Ampicillin [cytosol]. Ampicilin transport  periplasm, no gene assigned.
- L-Aspartate [periplasm] + ATP [cytosol] + H2O [cytosol] → ADP [cytosol] + L-Aspartate [cytosol] + H+ [cytosol] + Phosphate [cytosol]. L-aspartate transport via ABC system (periplasm) (EC 3.6.3.21), encoded by k141_37_34 or k141_60_25.
- L-Aspartate [periplasm] ⇌ L-Aspartate [cytosol]. L-aspartate uptake via facillitated diffusion, encoded by k141_50_38.
- ATP [cytosol] + Calcium [periplasm] + H2O [cytosol] → ADP [cytosol] + Calcium [cytosol] + H+ [cytosol] + Phosphate [cytosol]. Calcium transport via ABC system (periplasm) (EC 3.6.3.8), encoded by k141_63_181.
- Cadmium [cytosol] + H+ [periplasm] + Potassium [periplasm] → Cadmium [periplasm] + H+ [cytosol] + Potassium [cytosol]. Cadmium (Cd+2) transport out via proton antiport (periplasm), encoded by k141_29_28 or k141_46_71 or (k141_29_28 and k141_56_209) or (k141_46_71 and k141_56_209).
- ATP [cytosol] + Cys Gly [periplasm] + H2O [cytosol] → ADP [cytosol] + Cys Gly [cytosol] + H+ [cytosol] + Phosphate [cytosol]. L-Cysteinylglycine (Cys-Gly) transport via ABC system (periplasm), encoded by k141_44_166.
- ATP [cytosol] + Choline [periplasm] + H2O [cytosol] → ADP [cytosol] + Choline [cytosol] + H+ [cytosol] + Phosphate [cytosol]. Choline transport via ABC system (periplasm), encoded by k141_34_76 or k141_37_34.
- Chloramphenicol [periplasm] → Chloramphenicol [cytosol]. Chloramphenicol transport via diffusion  periplasm to cytosol, no gene assigned.
- CO2 [periplasm] ⇌ CO2 [cytosol]. CO2 transporter via diffusion (periplasm), spontaneous (no gene).
- Co2+ [cytosol] + H+ [periplasm] + Potassium [periplasm] → Co2+ [periplasm] + H+ [cytosol] + Potassium [cytosol]. Cobalt transport out via proton antiporter (periplasm), encoded by k141_29_28 or k141_46_71 or (k141_29_28 and k141_56_209) or (k141_46_71 and k141_56_209).
- ATP [cytosol] + Copper [periplasm] + H2O [cytosol] → ADP [cytosol] + Copper [cytosol] + H+ [cytosol] + Phosphate [cytosol]. Copper transport via ABC system (periplasm) (EC 3.6.3.4), encoded by k141_46_93 or (k141_62_143 and k141_62_203).
- Cytidine [periplasm] + H+ [periplasm] → Cytidine [cytosol] + H+ [cytosol]. Cytidine transport in via proton symport (periplasm), encoded by k141_72_31.
- Deoxyadenosine [periplasm] + H+ [periplasm] → Deoxyadenosine [cytosol] + H+ [cytosol]. Deoxyadenosine transport in via proton symport (periplasm), encoded by k141_72_31.
- D-Alanine [periplasm] + ATP [cytosol] + H2O [cytosol] → ADP [cytosol] + D-Alanine [cytosol] + H+ [cytosol] + Phosphate [cytosol]. D-alanine transport via ABC peptide transporter, encoded by k141_15_19 and k141_31_19.
- Deoxycytidine [periplasm] + H+ [periplasm] → Deoxycytidine [cytosol] + H+ [cytosol]. Deoxycytidine transport in via proton symport (periplasm), encoded by k141_72_31.
- Deoxyguanosine [periplasm] + H+ [periplasm] → Deoxyguanosine [cytosol] + H+ [cytosol]. Deoxyguanosine transport in via proton symport (periplasm), encoded by k141_72_31.
- Deoxyinosine [periplasm] + H+ [periplasm] → Deoxyinosine [cytosol] + H+ [cytosol]. Deoxyinosine transport in via proton symport (periplasm), encoded by k141_72_31.
- Deoxyuridine [periplasm] + H+ [periplasm] → Deoxyuridine [cytosol] + H+ [cytosol]. Deoxyuridine transport in via proton symport (periplasm), encoded by k141_72_31.
- D-Fructose 6-phosphate [periplasm] + 2 Phosphate [cytosol] → D-Fructose 6-phosphate [cytosol] + 2 Phosphate [periplasm]. Fructose-6-phosphate transport via phosphate antiport (periplasm), encoded by k141_31_11.
- Formaldehyde [periplasm] ⇌ Formaldehyde [cytosol]. Formaldehyde transport via diffusion (periplasm), spontaneous (no gene).
- Iron (Fe3+) [periplasm] + GTP [cytosol] + H2O [cytosol] → Iron (Fe3+) [cytosol] + GDP [cytosol] + H+ [cytosol] + Phosphate [cytosol]. Iron (III) transport via ABC system (GTP) (periplasm), encoded by k141_37_44.
- ATP [cytosol] + Enterochelin [cytosol] + H2O [cytosol] → ADP [cytosol] + Enterochelin [periplasm] + H+ [cytosol] + Phosphate [cytosol]. Enterochelin transport2 via ABC system periplasm, encoded by k141_35_35.
- Fumarate [periplasm] ⇌ Fumarate [cytosol]. Fumarate transport via diffusion in (periplasm), encoded by k141_50_38.
- D-Glucose 6-phosphate [periplasm] + 2 Phosphate [cytosol] → D-Glucose 6-phosphate [cytosol] + 2 Phosphate [periplasm]. Glucose-6-phosphate transport via phosphate antiport (periplasm), encoded by k141_31_11.
- D-Galactose [periplasm] + H+ [periplasm] → D-Galactose [cytosol] + H+ [cytosol]. D-galactose transport in via proton symport (periplasm), encoded by k141_54_125.
- D-Glucosamine 6-phosphate [periplasm] + 2 Phosphate [cytosol] → D-Glucosamine 6-phosphate [cytosol] + 2 Phosphate [periplasm]. D-Glucosamine 6-phosphate transport via phosphate antiport (periplasm), encoded by k141_31_11.
- D-Glucuronate [periplasm] + H+ [periplasm] → D-Glucuronate [cytosol] + H+ [cytosol]. D-glucuronate transport via proton symport, reversible (periplasm), encoded by k141_48_63.
- D-Glucose [periplasm] + H+ [periplasm] → D-Glucose [cytosol] + H+ [cytosol]. D-glucose transport in via proton symport (periplasm), encoded by k141_54_125.
- ATP [cytosol] + L-Glutamine [periplasm] + H2O [cytosol] → ADP [cytosol] + L-Glutamine [cytosol] + H+ [cytosol] + Phosphate [cytosol]. L-glutamine transport via ABC system (periplasm) (EC 3.6.3.21), encoded by k141_37_34 or k141_60_25.
- ATP [cytosol] + L-Glutamate [periplasm] + H2O [cytosol] → ADP [cytosol] + L-Glutamate [cytosol] + H+ [cytosol] + Phosphate [cytosol]. L-glutamate transport via ABC system (periplasm) (EC 3.6.3.21), encoded by k141_37_34 or k141_60_25.
- Glycerol 3-phosphate [periplasm] + Phosphate [cytosol] → Glycerol 3-phosphate [cytosol] + Phosphate [periplasm]. Glycerol-3-phosphate : phosphate antiporter (periplasm), encoded by k141_31_11.
- Glycerol [cytosol] ⇌ Glycerol [periplasm]. Glycerol transport via channel (periplasm), spontaneous (no gene).
- Glycine [periplasm] + Sodium [periplasm] → Glycine [cytosol] + Sodium [cytosol]. Glycine transport in via sodium symport (periplasm), encoded by k141_54_153.
- Guanosine [periplasm] + H+ [periplasm] → Guanosine [cytosol] + H+ [cytosol]. Guanosine transport in via proton symport (periplasm), encoded by k141_72_31.
- ATP [cytosol] + Reduced glutathione [cytosol] + H2O [cytosol] → ADP [cytosol] + Reduced glutathione [periplasm] + H+ [cytosol] + Phosphate [cytosol]. Glutathione export via ABC system (cytoplasm to periplasm), encoded by k141_35_35.
- H2O [periplasm] ⇌ H2O [cytosol]. H2O transport via diffusion (periplasm), spontaneous (no gene).
- Hydrogen [periplasm] ⇌ Hydrogen [cytosol]. Hydrogen transport diffusion (periplasm), spontaneous (no gene).
- Mercury charged 2 [periplasm] → Mercury charged 2 [cytosol]. Mercury  Hg2  transport via diffusion  periplasm to cytoplasm, no gene assigned.
- ATP [cytosol] + H2O [cytosol] + Potassium [periplasm] → ADP [cytosol] + H+ [periplasm] + Potassium [cytosol] + Phosphate [cytosol]. H+/K+ gastric/non-gastric P-ATPase and ABC ATPase (periplasm) (EC 3.6.3.10, 3.6.3.12), encoded by k141_54_117 and k141_54_118 and k141_54_119.
- ATP [cytosol] + H2O [cytosol] + L-Isoleucine [periplasm] → ADP [cytosol] + H+ [cytosol] + L-Isoleucine [cytosol] + Phosphate [cytosol]. L-isoleucine transport via ABC system (periplasm), encoded by k141_15_19 or k141_60_25 or k141_62_180 or (k141_15_19 and k141_31_19) or (k141_15_19 and k141_62_180).
- H+ [periplasm] + Indole [periplasm] → H+ [cytosol] + Indole [cytosol]. Indole transport via proton symport, irreversible (periplasm), encoded by k141_37_47 or k141_62_120 or (k141_37_47 and k141_46_71) or (k141_46_71 and k141_62_120).
- H+ [periplasm] + Inosine [periplasm] → H+ [cytosol] + Inosine [cytosol]. Inosine transport in via proton symport (periplasm), encoded by k141_72_31.
- H+ [periplasm] + Lactose [cytosol] → H+ [cytosol] + Lactose [periplasm]. Lactose transport via proton aniport (periplasm), encoded by k141_60_17.
- ATP [cytosol] + H2O [cytosol] + L-Leucine [periplasm] → ADP [cytosol] + H+ [cytosol] + L-Leucine [cytosol] + Phosphate [cytosol]. L-leucine transport via ABC system (periplasm), encoded by k141_15_19 or k141_60_25 or k141_62_180 or (k141_15_19 and k141_31_19) or (k141_15_19 and k141_62_180).
- ATP [cytosol] + H2O [cytosol] + L-Lysine [periplasm] → ADP [cytosol] + H+ [cytosol] + L-Lysine [cytosol] + Phosphate [cytosol]. L-lysine transport via ABC system (periplasm) (EC 3.6.3.21), encoded by k141_60_25.
- H+ [periplasm] + L-Lyxose [periplasm] → H+ [cytosol] + L-Lyxose [cytosol]. L-Lyxose transport via proton symport (periplasm), encoded by k141_48_26.
- D-Mannose 6-phosphate [periplasm] + 2 Phosphate [cytosol] → D-Mannose 6-phosphate [cytosol] + 2 Phosphate [periplasm]. Mannose-6-phosphate transport via phosphate antiport (periplasm), encoded by k141_31_11.
- Methanol [periplasm] ⇌ Methanol [cytosol]. Methanol reversible transport via diffusion (periplasm), spontaneous (no gene).
- ATP [cytosol] + H2O [cytosol] + L-Methionine [periplasm] → ADP [cytosol] + H+ [cytosol] + L-Methionine [cytosol] + Phosphate [cytosol]. L-methionine transport via ABC system (periplasm), encoded by k141_34_8 or k141_42_202 or k141_60_25.
- H+ [periplasm] + Magnesium [periplasm] → H+ [cytosol] + Magnesium [cytosol]. Magnesium transport in via proton symport (periplasm), encoded by k141_34_33.
- H+ [periplasm] + Manganese [periplasm] → H+ [cytosol] + Manganese [cytosol]. Manganese (Mn+2) transport in via proton symport (periplasm), encoded by k141_50_2 or k141_62_203.
- M-Xylene [periplasm] ⇌ M-Xylene [cytosol]. Passive diffusion, no gene assigned.
- H+ [periplasm] + Ammonium [cytosol] → H+ [cytosol] + Ammonium [periplasm]. Ammonia transport out via proton antiport, encoded by k141_51_14.
- H+ [periplasm] + Potassium [periplasm] + Nickel [cytosol] → H+ [cytosol] + Potassium [cytosol] + Nickel [periplasm]. Nickel transport out via antiport (periplasm), encoded by k141_29_28 or k141_46_71 or (k141_29_28 and k141_56_209) or (k141_46_71 and k141_56_209).
- ATP [cytosol] + H2O [cytosol] + 1,2-didodecanoyl-sn-glycerol 3-phosphate [cytosol] → ADP [cytosol] + H+ [cytosol] + 1,2-didodecanoyl-sn-glycerol 3-phosphate [periplasm] + Phosphate [cytosol]. Phosphatidate transport via ABC system (n-C12:0, periplasm), encoded by k141_35_35.
- ATP [cytosol] + H2O [cytosol] + 1,2-ditetradecanoyl-sn-glycerol 3-phosphate [cytosol] → ADP [cytosol] + H+ [cytosol] + 1,2-ditetradecanoyl-sn-glycerol 3-phosphate [periplasm] + Phosphate [cytosol]. Phosphatidate transport via ABC system (n-C14:0, periplasm), encoded by k141_35_35.
- ATP [cytosol] + H2O [cytosol] + 1,2-ditetradec-7-enoyl-sn-glycerol 3-phosphate [cytosol] → ADP [cytosol] + H+ [cytosol] + 1,2-ditetradec-7-enoyl-sn-glycerol 3-phosphate [periplasm] + Phosphate [cytosol]. Phosphatidate transport via ABC system (n-C14:1, periplasm), encoded by k141_35_35.
- ATP [cytosol] + H2O [cytosol] + 1,2-dihexadecanoyl-sn-glycerol 3-phosphate [cytosol] → ADP [cytosol] + H+ [cytosol] + 1,2-dihexadecanoyl-sn-glycerol 3-phosphate [periplasm] + Phosphate [cytosol]. Phosphatidate transport via ABC system (n-C16:0, periplasm), encoded by k141_35_35.
- ATP [cytosol] + H2O [cytosol] + 1,2-dihexadec-9-enoyl-sn-glycerol 3-phosphate [cytosol] → ADP [cytosol] + H+ [cytosol] + 1,2-dihexadec-9-enoyl-sn-glycerol 3-phosphate [periplasm] + Phosphate [cytosol]. Phosphatidate transport via ABC system (n-C16:1, periplasm), encoded by k141_35_35.
- ATP [cytosol] + H2O [cytosol] + 1,2-dioctadecanoyl-sn-glycerol 3-phosphate [cytosol] → ADP [cytosol] + H+ [cytosol] + 1,2-dioctadecanoyl-sn-glycerol 3-phosphate [periplasm] + Phosphate [cytosol]. Phosphatidate transport via ABC system (n-C18:0, periplasm), encoded by k141_35_35.
- ATP [cytosol] + H2O [cytosol] + 1,2-dioctadec-11-enoyl-sn-glycerol 3-phosphate [cytosol] → ADP [cytosol] + H+ [cytosol] + 1,2-dioctadec-11-enoyl-sn-glycerol 3-phosphate [periplasm] + Phosphate [cytosol]. Phosphatidate transport via ABC system (n-C18:1, periplasm), encoded by k141_35_35.
- ATP [cytosol] + H2O [cytosol] + Phosphatidylethanolamine (didodecanoyl, n-C12:0) [cytosol] → ADP [cytosol] + H+ [cytosol] + Phosphatidylethanolamine (didodecanoyl, n-C12:0) [periplasm] + Phosphate [cytosol]. Phosphatidylethanolamine transport via ABC system (n-C12:0, periplasm), encoded by k141_35_35.
- ATP [cytosol] + H2O [cytosol] + Phosphatidylethanolamine (ditetradecanoyl, n-C14:0) [cytosol] → ADP [cytosol] + H+ [cytosol] + Phosphatidylethanolamine (ditetradecanoyl, n-C14:0) [periplasm] + Phosphate [cytosol]. Phosphatidylethanolamine transport via ABC system (n-C14:0, periplasm), encoded by k141_35_35.
- ATP [cytosol] + H2O [cytosol] + Phosphatidylethanolamine (ditetradec-7-enoyl, n-C14:1) [cytosol] → ADP [cytosol] + H+ [cytosol] + Phosphatidylethanolamine (ditetradec-7-enoyl, n-C14:1) [periplasm] + Phosphate [cytosol]. Phosphatidylethanolamine transport via ABC system (n-C14:1, periplasm), encoded by k141_35_35.
- ATP [cytosol] + H2O [cytosol] + Phosphatidylethanolamine (dihexadecanoyl, n-C16:0) [cytosol] → ADP [cytosol] + H+ [cytosol] + Phosphatidylethanolamine (dihexadecanoyl, n-C16:0) [periplasm] + Phosphate [cytosol]. Phosphatidylethanolamine transport via ABC system (n-C16:0, periplasm), encoded by k141_35_35.
- ATP [cytosol] + H2O [cytosol] + Phosphatidylethanolamine (dihexadec-9enoyl, n-C16:1) [cytosol] → ADP [cytosol] + H+ [cytosol] + Phosphatidylethanolamine (dihexadec-9enoyl, n-C16:1) [periplasm] + Phosphate [cytosol]. Phosphatidylethanolamine transport via ABC system (n-C16:1, periplasm), encoded by k141_35_35.
- ATP [cytosol] + H2O [cytosol] + Phosphatidylethanolamine (dioctadecanoyl, n-C18:0) [cytosol] → ADP [cytosol] + H+ [cytosol] + Phosphatidylethanolamine (dioctadecanoyl, n-C18:0) [periplasm] + Phosphate [cytosol]. Phosphatidylethanolamine transport via ABC system (n-C18:0, periplasm), encoded by k141_35_35.
- ATP [cytosol] + H2O [cytosol] + Phosphatidylethanolamine (dioctadec-11-enoyl, n-C18:1) [cytosol] → ADP [cytosol] + H+ [cytosol] + Phosphatidylethanolamine (dioctadec-11-enoyl, n-C18:1) [periplasm] + Phosphate [cytosol]. Phosphatidylethanolamine transport via ABC system (n-C18:1, periplasm), encoded by k141_35_35.
- Phosphoenolpyruvate [periplasm] + Phosphate [cytosol] → Phosphoenolpyruvate [cytosol] + Phosphate [periplasm]. Phosphoenolpyruvate phosphate antiporter periplasm, encoded by k141_31_11.
- N-Acetyl-D-glucosamine [periplasm] + Phosphoenolpyruvate [cytosol] → N-Acetyl-D-glucosamine 6-phosphate [cytosol] + Pyruvate [cytosol]. N-Acetyl-D-glucosamine transport via PEP:Pyr PTS  (periplasm), encoded by k141_37_61 or (k141_37_61 and k141_37_62).
- Cellobiose [extracellular space] + Phosphoenolpyruvate [cytosol] → 6-Phospho-beta-D-glucosyl-(1,4)-D-glucose [cytosol] + Pyruvate [cytosol]. Cellobiose transport via PEPPyr PTS, encoded by k141_37_62 or (k141_37_61 and k141_37_62).
- D-Fructose [periplasm] + Phosphoenolpyruvate [cytosol] → D-Fructose 6-phosphate [cytosol] + Pyruvate [cytosol]. Fructose transport via PEP:Pyr PTS (f6p generating) (periplasm), encoded by k141_37_61 or (k141_37_61 and k141_37_62).
- D-Fructose [periplasm] + Phosphoenolpyruvate [cytosol] → D-Fructose 1-phosphate [cytosol] + Pyruvate [cytosol]. D-fructose transport via PEP:Pyr PTS (periplasm), encoded by k141_37_62 or (k141_37_60 and k141_37_61) or (k141_37_60 and k141_37_61 and k141_37_62).
- D-Glucose [periplasm] + Phosphoenolpyruvate [cytosol] → D-Glucose 6-phosphate [cytosol] + Pyruvate [cytosol]. D-glucose transport via PEP:Pyr PTS (periplasm), encoded by k141_37_61 or (k141_37_61 and k141_37_62).
- D-Mannitol [periplasm] + Phosphoenolpyruvate [cytosol] → D-Mannitol 1-phosphate [cytosol] + Pyruvate [cytosol]. Mannitol transport via PEP:Pyr PTS (periplasm), encoded by (k141_37_60 and k141_37_61) or (k141_37_61 and k141_37_62) or (k141_37_60 and k141_37_61 and k141_37_62).
- ATP [cytosol] + H2O [cytosol] + Phosphatidylglycerol (didodecanoyl, n-C12:0) [cytosol] → ADP [cytosol] + H+ [cytosol] + Phosphatidylglycerol (didodecanoyl, n-C12:0) [periplasm] + Phosphate [cytosol]. Phosphatidylglycerol transport via ABC system (n-C12:0, periplasm), encoded by k141_35_35.
- ATP [cytosol] + H2O [cytosol] + Phosphatidylglycerol (ditetradecanoyl, n-C14:0) [cytosol] → ADP [cytosol] + H+ [cytosol] + Phosphatidylglycerol (ditetradecanoyl, n-C14:0) [periplasm] + Phosphate [cytosol]. Phosphatidylglycerol transport via ABC system (n-C14:0, periplasm), encoded by k141_35_35.
- ATP [cytosol] + H2O [cytosol] + Phosphatidylglycerol (ditetradec-7-enoyl, n-C14:1) [cytosol] → ADP [cytosol] + H+ [cytosol] + Phosphatidylglycerol (ditetradec-7-enoyl, n-C14:1) [periplasm] + Phosphate [cytosol]. Phosphatidylglycerol transport via ABC system (n-C14:1, periplasm), encoded by k141_35_35.
- ATP [cytosol] + H2O [cytosol] + Phosphatidylglycerol (dihexadecanoyl, n-C16:0) [cytosol] → ADP [cytosol] + H+ [cytosol] + Phosphatidylglycerol (dihexadecanoyl, n-C16:0) [periplasm] + Phosphate [cytosol]. Phosphatidylglycerol transport via ABC system (n-C16:0, periplasm), encoded by k141_35_35.
- ATP [cytosol] + H2O [cytosol] + Phosphatidylglycerol (dihexadec-9-enoyl, n-C16:1) [cytosol] → ADP [cytosol] + H+ [cytosol] + Phosphatidylglycerol (dihexadec-9-enoyl, n-C16:1) [periplasm] + Phosphate [cytosol]. Phosphatidylglycerol transport via ABC system (n-C16:1, periplasm), encoded by k141_35_35.
- ATP [cytosol] + H2O [cytosol] + Phosphatidylglycerol (dioctadecanoyl, n-C18:0) [cytosol] → ADP [cytosol] + H+ [cytosol] + Phosphatidylglycerol (dioctadecanoyl, n-C18:0) [periplasm] + Phosphate [cytosol]. Phosphatidylglycerol transport via ABC system (n-C18:0, periplasm), encoded by k141_35_35.
- ATP [cytosol] + H2O [cytosol] + Phosphatidylglycerol (dioctadec-11-enoyl, n-C18:1) [cytosol] → ADP [cytosol] + H+ [cytosol] + Phosphatidylglycerol (dioctadec-11-enoyl, n-C18:1) [periplasm] + Phosphate [cytosol]. Phosphatidylglycerol transport via ABC system (n-C18:1, periplasm), encoded by k141_35_35.
- ATP [cytosol] + H2O [cytosol] + Phosphatidylglycerophosphate (didodecanoyl, n-C12:0) [cytosol] → ADP [cytosol] + H+ [cytosol] + Phosphatidylglycerophosphate (didodecanoyl, n-C12:0) [periplasm] + Phosphate [cytosol]. Phosphatidylglycerophosphate transport via ABC system (n-C12:0, periplasm), encoded by k141_35_35.
- ATP [cytosol] + H2O [cytosol] + Phosphatidylglycerophosphate (ditetradecanoyl, n-C14:0) [cytosol] → ADP [cytosol] + H+ [cytosol] + Phosphatidylglycerophosphate (ditetradecanoyl, n-C14:0) [periplasm] + Phosphate [cytosol]. Phosphatidylglycerophosphate transport via ABC system (n-C14:0, periplasm), encoded by k141_35_35.
- ATP [cytosol] + H2O [cytosol] + Phosphatidylglycerophosphate (ditetradec-7-enoyl, n-C14:1) [cytosol] → ADP [cytosol] + H+ [cytosol] + Phosphatidylglycerophosphate (ditetradec-7-enoyl, n-C14:1) [periplasm] + Phosphate [cytosol]. Phosphatidylglycerophosphate transport via ABC system (n-C14:1, periplasm), encoded by k141_35_35.
- ATP [cytosol] + H2O [cytosol] + Phosphatidylglycerophosphate (dihexadecanoyl, n-C16:0) [cytosol] → ADP [cytosol] + H+ [cytosol] + Phosphatidylglycerophosphate (dihexadecanoyl, n-C16:0) [periplasm] + Phosphate [cytosol]. Phosphatidylglycerophosphate transport via ABC system (n-C16:0, periplasm), encoded by k141_35_35.
- ATP [cytosol] + H2O [cytosol] + Phosphatidylglycerophosphate (dihexadec-9-enoyl, n-C16:1) [cytosol] → ADP [cytosol] + H+ [cytosol] + Phosphatidylglycerophosphate (dihexadec-9-enoyl, n-C16:1) [periplasm] + Phosphate [cytosol]. Phosphatidylglycerophosphate transport via ABC system (n-C16:1, periplasm), encoded by k141_35_35.
- ATP [cytosol] + H2O [cytosol] + Phosphatidylglycerophosphate (dioctadecanoyl, n-C18:0) [cytosol] → ADP [cytosol] + H+ [cytosol] + Phosphatidylglycerophosphate (dioctadecanoyl, n-C18:0) [periplasm] + Phosphate [cytosol]. Phosphatidylglycerophosphate transport via ABC system (n-C18:0, periplasm), encoded by k141_35_35.
- ATP [cytosol] + H2O [cytosol] + Phosphatidylglycerophosphate (dioctadec-11-enoyl, n-C18:1) [cytosol] → ADP [cytosol] + H+ [cytosol] + Phosphatidylglycerophosphate (dioctadec-11-enoyl, n-C18:1) [periplasm] + Phosphate [cytosol]. Phosphatidylglycerophosphate transport via ABC system (n-C18:1, periplasm), encoded by k141_35_35.
- ATP [cytosol] + H2O [cytosol] + Protoheme [periplasm] → ADP [cytosol] + H+ [cytosol] + Protoheme [cytosol] + Phosphate [cytosol]. Protoheme transport via ABC system  periplasm to cytosol, encoded by k141_44_28.
- H2O [cytosol] + Diphosphate [cytosol] → H+ [periplasm] + 2 Phosphate [cytosol]. Inorganic diphosphatase (one proton translocation) (periplasm) (EC 3.6.1.1), encoded by k141_42_46.
- ATP [cytosol] + H2O [cytosol] + L-Prolinylglycine [periplasm] → ADP [cytosol] + H+ [cytosol] + Phosphate [cytosol] + L-Prolinylglycine [cytosol]. L-Prolinylglycine (Pro-Gly) transport via ABC system (periplasm), encoded by k141_44_166.
- ATP [cytosol] + H2O [cytosol] + Putrescine [periplasm] → ADP [cytosol] + H+ [cytosol] + Phosphate [cytosol] + Putrescine [cytosol]. Putrescine transport via ABC system (periplasm) (EC 3.6.3.31), encoded by k141_31_15 or k141_37_34.
- P-methyltoluene [periplasm] → P-methyltoluene [cytosol]. P methyltoluene passive diffusion, no gene assigned.
- H+ [periplasm] + L-Rhamnose [periplasm] → H+ [cytosol] + L-Rhamnose [cytosol]. L-rhamnose transport via proton symport (periplasm), encoded by k141_48_26.
- ATP [cytosol] + H2O [cytosol] + Salmochelin-S4 [cytosol] → ADP [cytosol] + H+ [cytosol] + Phosphate [cytosol] + Salmochelin-S4 [periplasm]. Salmochelin S4 transport via ABC system periplasm, encoded by k141_35_35.
- ATP [cytosol] + H2O [cytosol] + Sulfite [periplasm] → ADP [cytosol] + H+ [cytosol] + Phosphate [cytosol] + Sulfite [cytosol]. Sulfite transport via ABC system (periplasm), encoded by k141_42_202 or k141_44_166.
- ATP [cytosol] + H2O [cytosol] + Spermidine [periplasm] → ADP [cytosol] + H+ [cytosol] + Phosphate [cytosol] + Spermidine [cytosol]. Spermidine transport via ABC system (periplasm) (EC 3.6.3.31), encoded by k141_37_34.
- Succinate [periplasm] ⇌ Succinate [cytosol]. Succinate transport via diffusion in (periplasm), encoded by k141_50_38.
- H+ [periplasm] + Thymidine [periplasm] → H+ [cytosol] + Thymidine [cytosol]. Thymidine transport in via proton symport (periplasm), encoded by k141_72_31.
- ATP [cytosol] + H2O [cytosol] + L-Threonine [periplasm] → ADP [cytosol] + H+ [cytosol] + Phosphate [cytosol] + L-Threonine [cytosol]. L-threonine transport via ABC system (periplasm), encoded by k141_15_19 or k141_62_180 or (k141_15_19 and k141_62_180).
- 2 4 6 Trinitrotoluene [periplasm] → 2 4 6 Trinitrotoluene [cytosol]. Trinitrotoluene transport via diffusion  periplasm to cytosol  irreversible, no gene assigned.
- Toluene [periplasm] → Toluene [cytosol]. Toluene transport via diffusion, no gene assigned.
- H+ [periplasm] + Tetracycline [periplasm] → H+ [cytosol] + Tetracycline [cytosol]. Tetracycline transport, no gene assigned.
- Urea [periplasm] ⇌ Urea [cytosol]. Urea transport via facilitate diffusion (periplasm), no gene assigned.
- H+ [periplasm] + Uridine [periplasm] → H+ [cytosol] + Uridine [cytosol]. Uridine transport in via proton symport (periplasm), encoded by k141_72_31.
- ATP [cytosol] + H2O [cytosol] + L-Valine [periplasm] → ADP [cytosol] + H+ [cytosol] + Phosphate [cytosol] + L-Valine [cytosol]. L-valine transport via ABC system (periplasm), encoded by k141_15_19 or k141_60_25 or k141_62_180 or (k141_15_19 and k141_31_19) or (k141_15_19 and k141_62_180).
- H+ [periplasm] + Xanthosine [periplasm] → H+ [cytosol] + Xanthosine [cytosol]. Xanthosine transport via proton symport (periplasm), encoded by k141_72_31.
- H+ [periplasm] + D-Xylose [periplasm] → H+ [cytosol] + D-Xylose [cytosol]. D-xylose transport in via proton symport (periplasm), encoded by k141_54_125.
- H+ [periplasm] + Potassium [periplasm] + Zinc [cytosol] → H+ [cytosol] + Potassium [cytosol] + Zinc [periplasm]. Zinc transport out via antiport (periplasm), encoded by k141_29_28 or k141_46_71 or (k141_29_28 and k141_56_209) or (k141_46_71 and k141_56_209).
- L-Arabinose [periplasm] + ATP [cytosol] + H2O [cytosol] → ADP [cytosol] + L-Arabinose [cytosol] + H+ [cytosol] + Phosphate [cytosol]. L-arabinose transport via ABC system (periplasm) (EC 3.6.3.17), encoded by k141_31_19.
- L-Arabinose [cytosol] + H+ [periplasm] → L-Arabinose [periplasm] + H+ [cytosol]. L-arabinose transport via proton antiport (periplasm), encoded by k141_60_17.
- L-Arabinose [periplasm] + H+ [periplasm] → L-Arabinose [cytosol] + H+ [cytosol]. L-arabinose transport via proton symport (periplasm), encoded by k141_51_19 or k141_54_125.
- ATP [cytosol] + Chromate [periplasm] + H2O [cytosol] → ADP [cytosol] + Chromate [cytosol] + H+ [cytosol] + Phosphate [cytosol]. Chromate transport via ABC system (periplasm), encoded by k141_42_202 or k141_44_166.
- Chromate [cytosol] + H+ [periplasm] → Chromate [periplasm] + H+ [cytosol]. Chromate transport out via proton antiport (cytoplasm to periplasm), encoded by k141_68_12 and k141_68_13.
- ATP [cytosol] + L-Cysteine [cytosol] + H2O [cytosol] → ADP [cytosol] + L-Cysteine [periplasm] + H+ [cytosol] + Phosphate [cytosol]. L-cysteine export via ABC system (cytoplasm to periplasm) (EC 3.6.3.21), encoded by k141_35_35.
- ATP [cytosol] + L-Cysteine [periplasm] + H2O [cytosol] → ADP [cytosol] + L-Cysteine [cytosol] + H+ [cytosol] + Phosphate [cytosol]. L-cysteine uptake via ABC system (periplasm) (EC 3.6.3.21), encoded by k141_34_8.
- L-Cysteine [cytosol] → L-Cysteine [periplasm]. L-cysteine export via facilitated transport, encoded by k141_42_208.
- D Arabinose [periplasm] + ATP [cytosol] + H2O [cytosol] → ADP [cytosol] + D Arabinose [cytosol] + H+ [cytosol] + Phosphate [cytosol]. D-arabinose transport via ABC system (periplasm), encoded by k141_31_19.
- D Arabinose [cytosol] + H+ [periplasm] → D Arabinose [periplasm] + H+ [cytosol]. D-arabinose transport via proton antiport (periplasm), encoded by k141_60_17.
- D Arabinose [periplasm] + H+ [periplasm] → D Arabinose [cytosol] + H+ [cytosol]. D-arabinose transport via proton symport (periplasm), encoded by k141_51_19 or k141_54_125.
- Fe2+ [periplasm] + GTP [cytosol] + H2O [cytosol] → Fe2+ [cytosol] + GDP [cytosol] + H+ [cytosol] + Phosphate [cytosol]. Iron (II) transport via ABC system (GTP) (periplasm), encoded by k141_37_44.
- Fe2+ [cytosol] + H+ [periplasm] + Potassium [periplasm] → Fe2+ [periplasm] + H+ [cytosol] + Potassium [cytosol]. Iron(II) transport out via antiport (periplasm), encoded by k141_29_28 or k141_46_71 or (k141_29_28 and k141_56_209) or (k141_46_71 and k141_56_209).
- Formate [periplasm] + H+ [periplasm] → Formate [cytosol] + H+ [cytosol]. Formate transport via proton symport (uptake only, periplasm), encoded by k141_42_169.
- Formate [cytosol] → Formate [periplasm]. Formate transport via diffusion (cytoplasm to periplasm), encoded by k141_42_169.
- ATP [cytosol] + Glycine betaine [periplasm] + H2O [cytosol] → ADP [cytosol] + Glycine betaine [cytosol] + H+ [cytosol] + Phosphate [cytosol]. Glycine betaine transport via ABC system (periplasm), encoded by k141_15_19 or k141_34_76 or k141_37_34.
- Glycine betaine [cytosol] + H+ [periplasm] → Glycine betaine [periplasm] + H+ [cytosol]. Glycine betaine transport via proton antiport (periplasm), no gene assigned.
- H+ [periplasm] + Melibiose [periplasm] → H+ [cytosol] + Melibiose [cytosol]. Melibiose transport in via symport (periplasm), no gene assigned.
- H+ [periplasm] + Melibiose [cytosol] → H+ [cytosol] + Melibiose [periplasm]. Melibiose transport in via antiport (periplasm), encoded by k141_60_17.

Genes: k141_48_81, k141_31_11, k141_37_61, k141_37_62, k141_72_31, k141_44_166, k141_15_19, k141_62_180, k141_54_153, k141_31_19, k141_51_19, k141_54_125, k141_60_17, k141_37_34, k141_60_25, k141_50_38, k141_63_181, k141_29_28, k141_46_71, k141_56_209, k141_34_76, k141_42_202, k141_68_12, k141_68_13, k141_46_93, k141_62_143, k141_62_203, k141_35_35, k141_34_8, k141_42_208, k141_37_44, k141_42_169, k141_37_60, k141_48_63, k141_54_117, k141_54_118, k141_54_119, k141_37_47, k141_62_120, k141_48_26, k141_34_33, k141_50_2, k141_51_14, k141_44_28, k141_42_46, k141_31_15